One subsystem of AGORA2 Escherichia coli P0301867 1, a genome-scale metabolic model of Escherichia coli P0301867 1, version 2.01: 16 reactions and 15 genes.

1. arabinose-5-phosphate isomerase, EC 5.3.1.13
   D-ribulose 5-phosphate(2-) ⇌ D-Arabinose 5-phosphate  (cytosol)
   Genes: ECP03018671_RS19720
   MetaNetX MNXR300

2. altronate hydrolase, EC 4.2.1.7
   D-Altronate → 2-Dehydro-3-deoxy-D-gluconate + Water  (cytosol)
   Genes: ECP03018671_RS19175
   MetaNetX MNXR686

3. 2-dehydro-3-deoxygluconokinase, EC 2.7.1.178, 2.7.1.45
   2-Dehydro-3-deoxy-D-gluconate + ATP → 2-Dehydro-3-deoxy-D-gluconate 6-phosphate + ADP + proton  (cytosol)
   Genes: ECP03018671_RS21575

4. L-arabinose isomerase, EC 5.3.1.4
   L-arabinose ⇌ L-Ribulose  (cytosol)
   Genes: ECP03018671_RS01570
   MetaNetX MNXR5440

5. glucuronate isomerase (D-glucuronate), EC 5.3.1.12
   D-glucuronate ⇌ D-Fructuronate  (cytosol)
   Genes: ECP03018671_RS19180
   MetaNetX MNXR2849

6. Mannonate oxidoreductase, EC 1.1.1.57
   D-Mannonate + Nicotinamide adenine dinucleotide ⇌ D-Fructuronate + proton + Nicotinamide adenine dinucleotide - reduced  (cytosol)
   Genes: ECP03018671_RS10010 or ECP03018671_RS26935
   MetaNetX MNXR3421

7. glucuronate isomerase (D-galacturonate), EC 5.3.1.12
   D-Galacturonate ⇌ D-Tagaturonate  (cytosol)
   Genes: ECP03018671_RS19180
   MetaNetX MNXR84894

8. tagaturonate reductase, EC 1.1.1.58
   D-Altronate + Nicotinamide adenine dinucleotide ⇌ proton + Nicotinamide adenine dinucleotide - reduced + D-Tagaturonate  (cytosol)
   Genes: ECP03018671_RS09870
   MetaNetX MNXR4977

9. 3-keto-L-gulonate 6-phosphate decarboxylase, EC 4.1.1.85
   3-keto-L-gulonate-6-phosphate + proton → Carbon dioxide + L-Xylulose 5-phosphate  (cytosol)
   Genes: ECP03018671_RS26030
   MetaNetX MNXR3177

10. L-ribulose-5-phosphate 3-epimerase, EC 5.1.3.22, 5.-.-.-
   L-Ribulose 5-phosphate ⇌ L-Xylulose 5-phosphate  (cytosol)
   Genes: 1116066.3.4148_38.peg
   MetaNetX MNXR5347

11. D-mannonate hydrolyase, EC 4.2.1.8
   D-Mannonate → 2-Dehydro-3-deoxy-D-gluconate + Water  (cytosol)
   Genes: ECP03018671_RS26930
   MetaNetX MNXR3617

12. L-ribulose-phosphate 4-epimerase, EC 5.1.3.4
   L-Ribulose 5-phosphate ⇌ D-xylulose 5-phosphate(2-)  (cytosol)
   Genes: ECP03018671_RS01565
   MetaNetX MNXR4588

13. Rhamnulokinase, EC 2.7.1.5
   ATP + L-xylulose ⇌ ADP + proton + L-Xylulose 1-phosphate  (cytosol)
   Genes: ECP03018671_RS23825
   MetaNetX MNXR73818

14. xylose isomerase, EC 5.3.1.5
   aldehydo-D-xylose ⇌ D-xylulose  (cytosol)
   Genes: ECP03018671_RS21805
   MetaNetX MNXR93714

15. 3-Dehydro-L-gulonate:NAD+ 2-oxidoreductase, EC 1.1.1.130
   3-dehydro-L-gulonate + Nicotinamide adenine dinucleotide phosphate ⇌ (4R,5S)-4,5,6-trihydroxy-2,3-dioxohexanoate + proton + Nicotinamide adenine dinucleotide phosphate - reduced  (cytosol)
   Genes: ECP03018671_RS21860
   MetaNetX MNXR5409

16. 2,3 dioxo-L-gulonate reductase, EC 1.1.1.-
   (4R,5S)-4,5,6-trihydroxy-2,3-dioxohexanoate + proton + Nicotinamide adenine dinucleotide - reduced → 3-dehydro-L-gulonate + Nicotinamide adenine dinucleotide  (cytosol)
   Genes: ECP03018671_RS21860
   MetaNetX MNXR1722

Subsystem: Pentose and glucuronate interconversions